# De Novo Triacylglycerol Biosynthesis TG(20:3(8Z,11Z,14Z)/18:3(9Z,12Z,15Z)/22:5(7Z,10Z,13Z,16Z,19Z)) (SMP0035063, PW035965)

Organism: Homo sapiens
Category: Metabolic

## Summary
A triglyceride (TG, triacylglycerol, TAG, or triacylglyceride) is an ester derived from glycerol and three fatty acids. Triglycerides are the main constituents of body fat in humans and other animals, as well as vegetable fat. They are also present in the blood to enable the bidirectional transference of adipose fat and blood glucose from the liver, and are a major component of human skin oils. (Wikipedia) De novo biosynthesis of triglycerides is also known as the phosphatidic acid pathway, and it is mainly associated with the liver and adipose tissue. All membrane-localized enzymes are coloured dark green in the image. First, dihydroxyacetone phosphate (or glycerone phosphate) from glycolysis is used by the cytosolic enzyme glycerol-3-phosphate dehydrogenase [NAD(+)] to synthesize sn-glycerol 3-phosphate. Second, the mitochondrial outer membrane enzyme glycerol-3-phosphate acyltransferase esterifies an acyl-group to the sn-1 position of sn-glycerol 3-phosphate to form 1-acyl-sn-glycerol 3-phosphate (lysophosphatidic acid or LPA). The next three steps are localized to the endoplasmic reticulum membrane. The enzyme 1-acyl-sn-glycerol-3-phosphate acyltransferase converts LPA into phosphatidic acid (1,2-diacyl-sn-glycerol 3-phosphate) by esterifying an acyl-group to the sn-2 position of the glycerol backbone. Next, magnesium-dependent phosphatidate phosphatase catalyzes the conversion of phosphatidic acid into diacylglycerol. Last, the enzyme diacylglycerol O-acyltransferase synthesizes triacylglycerol from diacylglycerol and a fatty acyl-CoA.

## Reactions and transport
1. NADH + Dihydroxyacetone phosphate + Hydrogen Ion => NAD + Glycerol 3-phosphate; catalyst: Glycerol-3-phosphate dehydrogenase [NAD(+)], cytoplasmic (GPD1)
2. Dihomo-gamma-Linolenoyl-CoA + Glycerol 3-phosphate => Coenzyme A + LPA(20:3(8Z,11Z,14Z)/0:0); catalyst: Glycerol-3-phosphate acyltransferase 1, mitochondrial (GPAM)
3. alpha-Linolenoyl-CoA + LPA(20:3(8Z,11Z,14Z)/0:0) => Coenzyme A + PA(20:3(8Z,11Z,14Z)/18:3(9Z,12Z,15Z)); catalyst: 1-acyl-sn-glycerol-3-phosphate acyltransferase alpha (AGPAT1)
4. Water + PA(20:3(8Z,11Z,14Z)/18:3(9Z,12Z,15Z)) => DG(20:3(8Z,11Z,14Z)/18:3(9Z,12Z,15Z)/0:0) + Phosphate; catalyst: Phosphatidate phosphatase LPIN1 (LPIN1)
5. Clupanodonoyl-CoA + DG(20:3(8Z,11Z,14Z)/18:3(9Z,12Z,15Z)/0:0) => Coenzyme A + TG(20:3(8Z,11Z,14Z)/18:3(9Z,12Z,15Z)/22:5(7Z,10Z,13Z,16Z,19Z)); catalyst: Diacylglycerol O-acyltransferase 1 (DGAT1)

## Linked pathways
Glycolysis via Dihydroxyacetone phosphate

## Proteins
Glycerol-3-phosphate acyltransferase 1, mitochondrial (GPAM, Q9HCL2); Glycerol-3-phosphate dehydrogenase [NAD(+)], cytoplasmic (GPD1, P21695); 1-acyl-sn-glycerol-3-phosphate acyltransferase alpha (AGPAT1, Q99943); Diacylglycerol O-acyltransferase 1 (DGAT1, O75907); Phosphatidate phosphatase LPIN1 (LPIN1, Q14693)

## Metabolites
Clupanodonoyl-CoA; Coenzyme A; DG(20:3(8Z,11Z,14Z)/18:3(9Z,12Z,15Z)/0:0); Dihomo-gamma-Linolenoyl-CoA; Dihydroxyacetone phosphate; Glycerol 3-phosphate; Hydrogen Ion; LPA(20:3(8Z,11Z,14Z)/0:0); NAD; NADH; PA(20:3(8Z,11Z,14Z)/18:3(9Z,12Z,15Z)); Phosphate; TG(20:3(8Z,11Z,14Z)/18:3(9Z,12Z,15Z)/22:5(7Z,10Z,13Z,16Z,19Z)); Water; alpha-Linolenoyl-CoA

## References
PMID 18238778, PMID 21873652, PMID 16214399, PMID 8944226, PMID 24549054, PMID 7772607, PMID 14702039, PMID 17974005